Lysine biosynthesis in uncultured Dorea sp.
Subsystem of 286138.0 (lanl/friendlyNets), a genome-scale metabolic model of uncultured Dorea sp.. It holds 14 reactions and 11 genes.
The model file names no subsystems; reactions are grouped by the subsystem or pathway that their identifiers have in BiGG, VMH, KEGG or MetaCyc, so a group may be only a fragment of its pathway.

1. L-aspartate-4-semialdehyde hydro-lyase [adding pyruvate and cyclizing; (2S,4S)-4-hydroxy-2,3,4,5-tetrahydrodipicolinate-forming] (rxn40037_c0), EC 4.3.3.7
   Pyruvate + L-Aspartate4-semialdehyde <-> (2S,4S)-4-Hydroxy-2,3,4,5-tetrahydrodipicolinate + H2O + H+  (cytosol)
   Genes: SCH65550.1

2. 2,3,4,5-tetrahydrodipicolinate:NADP+ 4-oxidoreductase (rxn39452_c0)
   H2O + NADP + tetrahydrodipicolinate <-> NADPH + H+ + (2S,4S)-4-Hydroxy-2,3,4,5-tetrahydrodipicolinate  (cytosol)
   Genes: SCH65519.1

3. 2,3,4,5-tetrahydrodipicolinate:NAD+ 4-oxidoreductase (rxn39451_c0), EC 1.17.1.8
   H2O + NAD + tetrahydrodipicolinate <-> NADH + H+ + (2S,4S)-4-Hydroxy-2,3,4,5-tetrahydrodipicolinate  (cytosol)
   Genes: SCH65519.1

4. LL-2,6-Diaminoheptanedioate 2-epimerase (rxn01974_c0), EC 5.1.1.7
   LL-2,6-Diaminopimelate <-> meso-2,6-Diaminopimelate  (cytosol)
   Genes: SCH38932.1 or SCH59109.1

5. UDP-N-acetylmuramoyl-L-alanyl-D-glutamate:(L)-meso-2,6-diaminoheptanedioate gamma-ligase (ADP-forming) (rxn02011_c0), EC 6.3.2.13
   UDP-N-acetylmuramoyl-L-alanyl-D-glutamate + ATP + meso-2,6-Diaminopimelate -> UDP-N-acetylmuramoyl-L-alanyl-D-gamma-glutamyl-meso-2-6-diaminopimelate + ADP + Phosphate + H+  (cytosol)
   Genes: SCH48910.1

6. UDP-N-acetylmuramoyl-L-alanyl-D-glutamyl-meso-2,6-diaminoheptanedioate:D-alanyl-D-alanine ligase(ADP-forming) (rxn03164_c0), EC 6.3.2.10, 6.3.2.15
   ATP + Ala-Ala + UDP-N-acetylmuramoyl-L-alanyl-D-gamma-glutamyl-meso-2-6-diaminopimelate -> ADP + Phosphate + H+ + UDP-N-acetylmuramoyl-L-alanyl-D-glutamyl-6-carboxy-L-lysyl-D-alanyl- D-alanine  (cytosol)
   Genes: SCH62919.1

7. meso-2,6-diaminoheptanedioate:NADP+ oxidoreductase (deaminating) (rxn01991_c0), EC 1.4.1.16
   H2O + NADP + meso-2,6-Diaminopimelate <-> L-2-Amino-6-oxopimelate + NADPH + NH3 + H+  (cytosol)
   Genes: SCH70257.1

8. rxn03012 (rxn03012_c0), EC 3.5.99.-
   L-2-Amino-6-oxopimelate -> H2O + H+ + tetrahydrodipicolinate  (cytosol)

9. 2,3,4,5-Tetrahydrodipicolinate:NADP+ oxidoreductase (rxn02929_c0), EC 1.3.1.26
   NADP + tetrahydrodipicolinate <-> NADPH + H+ + Dihydrodipicolinate  (cytosol)
   Genes: SCH65519.1

10. Acetyl-CoA:L-2,3,4,5-tetrahydrodipicolinate N2-acetyltransferase (rxn03030_c0), EC 2.3.1.89
   H2O + Acetyl-CoA + tetrahydrodipicolinate -> CoA + L-2-Acetamido-6-oxopimelate  (cytosol)

11. Acetyl-L,L-diaminopimelate aminotransferase (rxn03086_c0), EC 2.6.1.-
   L-2-Acetamido-6-oxopimelate + L-Glutamate -> 2-Oxoglutarate + N-acetyl-LL-2,6-diaminopimelate  (cytosol)

12. LL-2,6-diaminoheptanedioate:2-oxoglutarate aminotransferase (rxn07441_c0), EC 2.6.1.83
   2-Oxoglutarate + LL-2,6-Diaminopimelate -> tetrahydrodipicolinate + H2O + L-Glutamate + H+  (cytosol)
   Genes: SCH59134.1

13. N6-Acetyl-LL-2,6-diaminoheptanedioate amidohydrolase (rxn01972_c0), EC 3.5.1.47
   N-acetyl-LL-2,6-diaminopimelate + H2O <-> Acetate + LL-2,6-Diaminopimelate  (cytosol)
   Genes: SCH49418.1

14. meso-2,6-diaminoheptanedioate carboxy-lyase (L-lysine-forming) (rxn00313_c0), EC 4.1.1.20
   H+ + meso-2,6-Diaminopimelate -> CO2 + L-Lysine  (cytosol)
   Genes: SCH10156.1 or SCH25359.1